AGORA2 Enterococcus faecalis JH1: genome-scale metabolic model of Enterococcus faecalis JH1 (version 2.01)
AGORA2 reconstructs the metabolism of human-associated microbes: drafts from KBase/ModelSEED refined with the DEMETER pipeline (Heinken et al. 2023, PMID 36658342).

The model has 1578 reactions, 1487 metabolites and 1136 genes. Metabolites by compartment: cytosol 1313, extracellular space 174.

Subsystems (reactions, genes):
- Exchange/demand reaction: 188, 132
- Transport, extracellular: 177, 196
- Glycerophospholipid metabolism: 177, 59
- Fatty acid synthesis: 117, 7
- Nucleotide interconversion: 75, 58
- Cell wall biosynthesis: 67, 44
- Glycolysis/gluconeogenesis: 35, 66
- Xenobiotics metabolism: 33, 29
- Folate metabolism: 27, 31
- Ubiquinone and other terpenoid-quinone biosynthesis: 25, 13
- Arginine and proline metabolism: 24, 40
- Pentose phosphate pathway: 24, 34
- Pyruvate metabolism: 23, 44
- Purine catabolism: 23, 33
- Pyrimidine synthesis: 22, 18
- Fructose and mannose metabolism: 21, 32
- Pyrimidine catabolism: 20, 22
- Valine, leucine, and isoleucine metabolism: 19, 11
- Methionine and cysteine metabolism: 19, 31
- Peptide metabolism: 18, 2
- Aminosugar metabolism: 16, 24
- Reactions with no subsystem: 16, 18
- Pentose and glucuronate interconversions: 15, 19
- Flavonoid, isoflavonoid, and polyphenol metabolism: 15, 13
- Glycine, serine, alanine, and threonine metabolism: 14, 18
- NAD metabolism: 14, 17
- Miscellaneous: 13, 21
- Starch and sucrose metabolism: 13, 20
- Phenylalanine metabolism: 13, 16
- Galactose metabolism: 12, 24
- Vitamin B12 metabolism: 12, 2
- Lysine metabolism: 11, 14
- Inositol phosphate metabolism: 11, 15
- Purine synthesis: 11, 14
- Thiamine metabolism: 11, 20
- CoA synthesis: 10, 14
- Terpenoid backbone biosynthesis: 10, 9
- Propanoate metabolism: 9, 15
- Glutamate metabolism: 9, 12
- Tyrosine metabolism: 8, 13
- Alanine and aspartate metabolism: 8, 9
- Vitamin B6 metabolism: 7, 9
- Plant polysaccharide degradation: 7, 5
- Sphingolipid metabolism: 7, 13
- Heme synthesis: 7, 2
- Vitamin B2 metabolism: 7, 11
- Squalene and cholesterol synthesis: 7, 14
- Tryptophan metabolism: 6, 5
- Sulfur metabolism: 6, 14
- Drug metabolism: 6, 7
- Glutathione metabolism: 6, 8
- Urea cycle: 6, 8
- Glyoxylate and dicarboxylate metabolism: 5, 5
- Beta-alanine metabolism: 5, 10
- Fatty acid oxidation: 5, 10
- N-glycan degradation: 5, 9
- Citric acid cycle: 5, 8
- Nucleotide sugar metabolism: 5, 10
- O-glycan degradation: 5, 6
- Selenoamino acid metabolism: 5, 8
- Butanoate metabolism: 4, 5
- Nucleotide salvage pathway: 4, 8
- Ascorbate and aldarate metabolism: 4, 4
- Cholesterol metabolism: 4, 4
- Histidine metabolism: 4, 4
- Vitamin A metabolism: 4, 7
- Benzoate degradation: 3, 2
- Zeatin biosynthesis: 3, 3
- Biotin metabolism: 3, 7
- ROS detoxification: 3, 7
- Others: 3, 6
- Cyanoamino acid metabolism: 2, 3
- Tropane, piperidine and pyridine alkaloid biosynthesis: 2, 1
- Atrazine degradation: 2, 4
- C5-branched dibasic acid metabolism: 2, 3
- Vitamin C metabolism: 2, 1
- Bile acid metabolism: 2, 7
- Geraniol degradation: 2, 4
- tRNA Charging: 2, 1
- Lipopolysaccharide biosynthesis: 2, 3
- Histone phosphorylation: 2, 4
- Limonene and pinene degradation: 2, 2
- Unassigned: 2, 8
- Taurine and hypotaurine metabolism: 2, 2
- Carbon fixation pathways in prokaryotes: 1, 1
- Aminobenzoate degradation: 1, 4
- Caffeine metabolism: 1, 1
- Toluene degradation: 1, 1
- Nicotine degradation: 1, 1
- Heparan sulfate degradation: 1, 1
- Tetrahydrobiopterin metabolism: 1, 1
- Xylene degradation: 1, 1
- Glycosphingolipid metabolism: 1, 3
- Biosynthesis of siderophore group nonribosomal peptides: 1, 2
- Primary amine metabolism: 1, 4
- Chloroalkane and chloroalkene degradation: 1, 1
- Oxidative phosphorylation: 1, 2
- Lipoate metabolism: 1, 2
- CoA catabolism: 1, 1
- Bile acid synthesis: 1, 4